Pathway: Acarbose and validamycin biosynthesis - Erythrobacter sp. JK5
KEGG pathway eryt00525
Organism: Erythrobacter sp. JK5 (Prokaryotes > Bacteria > Alphaproteobacteria > Erythrobacter)
Genes are placed on KEGG's reference pathway by orthology. The organism may not use every step.
Class: Metabolism > Biosynthesis of other secondary metabolites

Reactions:
D-Glucose 1-phosphate => dTDP-glucose. dTTP + D-Glucose 1-phosphate <=> Diphosphate + dTDP-glucose (R02328, EC 2.7.7.24). Catalysed by glucose-1-phosphate thymidylyltransferase: rfbA (KDC96_15145).
dTDP-glucose => dTDP-4-oxo-6-deoxy-D-glucose. dTDP-glucose <=> dTDP-4-oxo-6-deoxy-D-glucose + H2O (R06513, EC 4.2.1.46). Catalysed by dTDP-glucose 4,6-dehydratase: rfbB (KDC96_15160).
